Phenylalanine metabolism in Escherichia coli KTE10
Subsystem of AGORA2 Escherichia coli KTE10, a genome-scale metabolic model of Escherichia coli KTE10, version 2.01. It holds 35 reactions and 47 genes.

1. 3-hydroxycinnamate hydroxylase, EC 1.14.13.-
   3-hydroxycinnamic acid + H+ + NADH + O2 → 2,3-dihydroxicinnamic acid + H2O + NAD+  (cytosol)
   Genes: WCM_RS12530
   MetaNetX MNXR156

2. 2,3-dihydroxycinnamate 1,2-dioxygenase, EC 1.13.11.16
   2,3-dihydroxicinnamic acid + O2 → H+ + 2-hydroxy-6-ketononatrienedioate  (cytosol)
   Genes: WCM_RS12525 or WCM_RS12745
   MetaNetX MNXR1547

3. 2-hydroxy-6-ketononotrienedioate hydrolase, EC 3.7.1.14
   H2O + 2-hydroxy-6-ketononatrienedioate → Fumarate + H+ + 2-Oxopent-4-enoate  (cytosol)
   Genes: WCM_RS12520 or WCM_RS12740
   MetaNetX MNXR79300

4. 2-oxopent-4-enoate hydratase, EC 4.2.1.80
   H2O + 2-Oxopent-4-enoate → 4-Hydroxy-2-oxopentanoate  (cytosol)
   Genes: WP_000184938.1 or WP_000160724.1 or WCM_RS12735 or WCM_RS12515
   MetaNetX MNXR69594

5. 4-hydroxy-2-oxopentanoate aldolase, EC 4.1.3.39
   4-Hydroxy-2-oxopentanoate → Acetaldehyde + Pyruvate  (cytosol)
   Genes: (WCM_RS12725 or WCM_RS12505 or WP_001013515.1 or WP_001013499.1) or (WP_001013515.1 or WCM_RS12505 or WP_001013499.1 or WCM_RS12725)
   MetaNetX MNXR2997

6. 3-(3-hydroxy-phenyl)propionate hydroxylase, EC 1.14.13.-
   3-(3-hydroxy-phenyl)propionate + H+ + NADH + O2 → 3-(2,3-Dihydroxyphenyl)propanoate + H2O + NAD+  (cytosol)
   Genes: WCM_RS12530
   MetaNetX MNXR162

7. 2,3-dihydroxypheylpropionate 1,2-dioxygenase, EC 1.13.11.16
   3-(2,3-Dihydroxyphenyl)propanoate + O2 → H+ + 2-Hydroxy-6-oxonona-2,4-diene-1,9-dioate  (cytosol)
   Genes: WCM_RS12525 or WCM_RS12745
   MetaNetX MNXR75896

8. 2-hydroxy-6-ketonona-2,4-dienedioic acid hydrolase, EC 3.7.1.-
   H2O + 2-Hydroxy-6-oxonona-2,4-diene-1,9-dioate → H+ + 2-Oxopent-4-enoate + Succinate  (cytosol)
   Genes: WCM_RS12520 or WCM_RS12740
   MetaNetX MNXR71753

9. 3-deoxy-D-arabino-heptulosonate 7-phosphate synthetase, EC 4.1.2.15
   D-Erythrose 4-phosphate + H2O + Phosphoenolpyruvate → 2-Dehydro-3-deoxy-D-arabino-heptonate 7-phosphate + phosphate  (cytosol)
   Genes: unknown gene and (WCM_RS10730 or WCM_RS00565 or WCM_RS05385) and unknown gene
   MetaNetX MNXR1486

10. 3-dehydroquinate synthase, EC 4.2.3.4
   2-Dehydro-3-deoxy-D-arabino-heptonate 7-phosphate → 3-Dehydroquinate + phosphate  (cytosol)
   Genes: WP_001514595.1 or WCM_RS19705
   MetaNetX MNXR1594

11. 3-dehydroquinate dehydratase, irreversible, EC 4.2.1.10
   3-Dehydroquinate → 3-Dehydroshikimate + H2O  (cytosol)
   Genes: WCM_RS05440
   MetaNetX MNXR55233

12. shikimate dehydrogenase, EC 1.1.1.25
   3-Dehydroshikimate + H+ + NADPH ⇌ NADP+ + Shikimate  (cytosol)
   Genes: WCM_RS20245 or WCM_RS05445 or WP_000451243.1 or WP_000383474.1
   MetaNetX MNXR55917

13. shikimate:NAD+ 3-oxidoreductase
   NAD+ + Shikimate ⇌ 3-Dehydroshikimate + H+ + NADH  (cytosol)
   Genes: WP_000383474.1

14. shikimate kinase, EC 2.7.1.71
   ATP + Shikimate → ADP + H+ + Shikimate 5-phosphate  (cytosol)
   Genes: 1169330.3.788_1.peg
   MetaNetX MNXR4842

15. 3-phosphoshikimate 1-carboxyvinyltransferase, EC 2.5.1.19
   Phosphoenolpyruvate + Shikimate 5-phosphate ⇌ 5-O-(1-Carboxyvinyl)-3-phosphoshikimate + phosphate  (cytosol)
   Genes: 1169330.3.2975_6.peg
   MetaNetX MNXR4464

16. chorismate synthase, EC 4.2.3.5
   5-O-(1-Carboxyvinyl)-3-phosphoshikimate → chorismate + phosphate  (cytosol)
   Genes: 1169330.3.4595_9.peg
   MetaNetX MNXR1160

17. chorismate mutase, EC 5.4.99.5
   chorismate → Prephenate  (cytosol)
   Genes: 1169330.3.2441_10.peg or 1169330.3.4853_10_13.peg or 1169330.3.4854_10_23.peg
   MetaNetX MNXR1159

18. L-arogenate aminotransferase
   L-Arogenate + 2-Oxoglutarate ⇌ L-glutamate + Prephenate  (cytosol)
   Genes: WP_032142041.1 or WCM_RS21210

19. Phenylalanine Transaminase, EC 2.6.1.1, 2.6.1.42, 2.6.1.5, 2.6.1.57, 2.6.1.58, 2.6.1.9
   2-Oxoglutarate + L-phenylalanine ⇌ L-glutamate + keto-phenylpyruvate  (cytosol)
   Genes: 1169330.3.1605_16.peg or 1169330.3.2995_21.peg or 1169330.3.4183_20.peg or 1169330.3.4891_17_20.peg or 1169330.3.4891_17_20.peg
   Rhea 25155; KEGG R00694; MetaNetX MNXR102631

20. Phenylpyruvate:Oxygen Oxidoreductase (Hydroxylating, Decarboxylating), EC 1.13.11.27
   O2 + keto-phenylpyruvate → 2-Hydroxyphenylacetate + CO2  (cytosol)
   Genes: WCM_RS15020 or WCM_RS15020
   Rhea 31110; KEGG R01372; MetaNetX MNXR103126

21. L-arogenate:2-oxoglutarate aminotransferase, EC 2.6.1.57
   L-Arogenate + Oxaloacetate ⇌ L-aspartate + Prephenate  (cytosol)
   Genes: 1169330.3.1605_16.peg or 1169330.3.2995_21.peg or 1169330.3.4183_20.peg or 1169330.3.4891_17_20.peg or 1169330.3.4891_17_20.peg
   MetaNetX MNXR8691

22. prephenate dehydratase, EC 4.2.1.51
   H+ + Prephenate → CO2 + H2O + keto-phenylpyruvate  (cytosol)
   Genes: 1169330.3.4853_10_13.peg
   MetaNetX MNXR4404

23. L-quinate:NADP+ 3-oxidoreductase
   NADP+ + Quinate ⇌ 3-Dehydroquinate + H+ + NADPH  (cytosol)
   Genes: WP_000383474.1

24. Quinate:NAD+ 5-oxidoreductase
   NAD+ + Quinate ⇌ 3-Dehydroquinate + H+ + NADH  (cytosol)
   Genes: WP_000383474.1

25. Melilotate 3-monooxygenase, EC 1.14.13.4
   H+ + Melilotate + NADH + O2 → 3-(2,3-Dihydroxyphenyl)propanoate + H2O + NAD+  (cytosol)
   Genes: WCM_RS12530
   MetaNetX MNXR7422

26. L-Phenylalanine Carboxy-Lyase, EC 4.1.1.28, 4.1.1.53
   H+ + L-phenylalanine → CO2 + 2-phenylethanamine  (cytosol)
   Genes: WCM_RS16650 or WP_001005586.1
   Rhea 19720; KEGG R00699; MetaNetX MNXR102650

27. Phenylpropanoate Dioxygenase, EC 1.14.12.19
   H+ + NADH + O2 + Phenylpropanoate → cis-3-(3-carboxyethyl)-3,5-cyclohexadiene-1,2-diol + NAD+  (cytosol)
   Genes: WCM_RS00855 or WCM_RS00850 or (WCM_RS00835 and WCM_RS00845)
   MetaNetX MNXR4410

28. 2,3-dihydroxyphenylpropionate dehydrogenase, EC 1.3.1.87
   cis-3-(3-carboxyethyl)-3,5-cyclohexadiene-1,2-diol + NAD+ → 3-(2,3-Dihydroxyphenyl)propanoate + H+ + NADH  (cytosol)
   Genes: WCM_RS00840
   MetaNetX MNXR1582

29. L-Phenylalanine ammonia-lyase
   L-phenylalanine ⇌ trans-Cinnamate + Ammonium  (cytosol)
   Genes: WCM_RS00415 or WP_000741484.1

30. Cinnamate dioxygenase, EC 1.14.12.19, 1.14.12.-
   trans-Cinnamate + H+ + NADH + O2 → cis-3-(3-carboxyethenyl)-3,5-cyclohexadiene-1,2-diol + NAD+  (cytosol)
   Genes: WCM_RS00855 or WCM_RS00850
   MetaNetX MNXR1169

31. 2,3-dihydroxycinnamate dehydrogenase, EC 1.3.1.87
   cis-3-(3-carboxyethenyl)-3,5-cyclohexadiene-1,2-diol + NAD+ → 2,3-dihydroxicinnamic acid + H+ + NADH  (cytosol)
   Genes: WCM_RS00840
   MetaNetX MNXR1546

32. Phenylacetaldehyde:NAD+ Oxidoreductase Phenylalanine Metabolism Styrene Degradation, EC 1.2.1.5
   H2O + NAD+ + phenylacetaldehyde → 2 H+ + NADH + phenylacetate  (cytosol)
   Genes: WCM_RS07125
   MetaNetX MNXR652

33. Phenylacetate Coenzyme A Ligase, EC 6.2.1.30
   ATP + CoA + phenylacetate → AMP + phenylacetyl-CoA(4-) + Diphosphate  (cytosol)
   Genes: WCM_RS07060
   Rhea 20959; KEGG R02539; MetaNetX MNXR102315

34. predicted multicomponent oxygenase/reductase subunit for phenylacetic acid degradation, EC 1.14.13.149
   H2O + O2 + phenylacetyl-CoA(4-) → cis-dihydrodiol derivative of phenylacetyl-CoA  (cytosol)

35. Beta-ketoadipyl-CoA thiolase, EC 2.3.1.16
   CoA + cis-dihydrodiol derivative of phenylacetyl-CoA + H2O → Acetyl-CoA + 3-hydroxyadipyl-CoA  (cytosol)

Genes: WCM_RS12530, 1169330.3.2441_10.peg, 1169330.3.4853_10_13.peg, 1169330.3.4854_10_23.peg, 1169330.3.4595_9.peg, WCM_RS00855, WCM_RS00850, WCM_RS10730, WCM_RS00565, WCM_RS05385, WCM_RS00840, WCM_RS12525, WCM_RS12745, WP_001514595.1, WCM_RS19705, WCM_RS05440, WCM_RS12520, WCM_RS12740, WCM_RS12725, WCM_RS12505, WP_001013515.1, WP_001013499.1, WP_032142041.1, WCM_RS21210, 1169330.3.1605_16.peg, 1169330.3.2995_21.peg, 1169330.3.4183_20.peg, 1169330.3.4891_17_20.peg, WP_000184938.1, WP_000160724.1, WCM_RS12735, WCM_RS12515, WCM_RS07060, WCM_RS16650, WP_001005586.1, WCM_RS15020, WCM_RS00835, WCM_RS00845, 1169330.3.2975_6.peg, WCM_RS00415, WP_000741484.1, WP_000383474.1, WCM_RS20245, WCM_RS05445, WP_000451243.1, 1169330.3.788_1.peg, WCM_RS07125